2702.96 (emmamglass/bacterialvaginosis_interactions): Alanine, aspartate and glutamate metabolism
Organism: Gardnerella vaginalis
12 reactions and 16 genes.
The model file names no subsystems; reactions are grouped by the subsystem or pathway that their identifiers have in BiGG, VMH, KEGG or MetaCyc, so a group may be only a fragment of its pathway.
Identifiers like pmic:NW74_01805 are KEGG genes, often of other species, which seem to stand in for this genome's matching genes.

1. AS (rxn38046_c), EC 6.3.5.4
   H2O + ATP + L-Aspartate + L-Glutamine -> L-Asparagine + PPi + AMP + L-Glutamate + 2 H+  (cytosol)
   Genes: pmic:NW74_01805

2. 2-oxoglutarate-glutamate aminotransferase (rxn30355_c), EC 2.6.1.1
   2-Oxoglutarate + L-Aspartate <-> L-Glutamate + Oxaloacetate  (cytosol)
   Genes: bgx:ESN35_09405

3. ALT (rxn38029_c), EC 2.6.1.2
   2-Oxoglutarate + L-Alanine <-> Pyruvate + L-Glutamate  (cytosol)
   Genes: bsca:BBSC_1058

4. Glutamate-Ammonia Ligase (rxn19836_c), EC 6.3.1.2
   ATP + NH3 + L-Glutamate -> ADP + Phosphate + L-Glutamine + H+  (cytosol)
   Genes: bdn:BBDE_1485 or btp:D805_1781

5. GLUN (rxn30680_c), EC 3.5.1.2, 3.5.1.38, 6.3.5.4
   H2O + L-Glutamine -> NH3 + L-Glutamate  (cytosol)
   Genes: cmed:FE773_04890 or haxi:HAALTHF_04080n or blm:BLLJ_1378 or bbi:BBIF_1245

6. Glucosamine--Fructose-6-Phosphate Aminotransferase (Isomerizing) (rxn32371_c), EC 2.6.1.16
   L-Glutamine + D-fructose-6-phosphate <-> L-Glutamate + D-Glucosamine phosphate  (cytosol)
   Genes: sij:SCIP_0472

7. Glutamate Dehydrogenase 2 (rxn27887_c), EC 1.4.1.3, 1.4.1.4
   H2O + NADP + L-Glutamate <-> NADPH + NH3 + 2-Oxoglutarate + H+  (cytosol)
   Genes: bgx:ESN35_00255 or rbi:RB2501_09355

8. GOGAT (rxn27889_c), EC 1.4.1.13
   NADP + 2 L-Glutamate <-> NADPH + 2-Oxoglutarate + L-Glutamine + H+  (cytosol)
   Genes: rbi:RB2501_09355

9. ASNN (rxn30618_c), EC 3.5.1.1, 3.5.1.38
   H2O + L-Asparagine -> NH3 + L-Aspartate  (cytosol)
   Genes: bde:BDP_0059

10. ARGSS (rxn27717_c), EC 6.3.4.5
   ATP + L-Aspartate + Citrulline -> L-Argininosuccinate + PPi + AMP + 2 H+  (cytosol)
   Genes: bpsp:AH67_03965

11. 2-(Nomega-L-arginino)succinate arginine-lyase (fumarate-forming) (rxn27716_c), EC 4.3.2.1
   L-Argininosuccinate <-> L-Arginine + Fumarate  (cytosol)
   Genes: bsca:BBSC_1095

12. Aspartate Racemase (rxn00348_c), EC 5.1.1.13
   L-Aspartate <-> D-Aspartate  (cytosol)
   Genes: pmic:NW74_01815

Genes: pmic:NW74_01805, bde:BDP_0059, bgx:ESN35_09405, bpsp:AH67_03965, bsca:BBSC_1058, cmed:FE773_04890, haxi:HAALTHF_04080n, blm:BLLJ_1378, bbi:BBIF_1245, bsca:BBSC_1095, bdn:BBDE_1485, btp:D805_1781, sij:SCIP_0472, bgx:ESN35_00255, rbi:RB2501_09355, pmic:NW74_01815